Pantothenate and CoA biosynthesis in an organism or community that the file does not name
Subsystem of draftMeliloti (diCenzo-GC/Tn-Core), a genome-scale metabolic model of an organism or community that the file does not name. It holds 13 reactions and 13 genes.
The model file names no subsystems; reactions are grouped by the subsystem or pathway that their identifiers have in BiGG, VMH, KEGG or MetaCyc, so a group may be only a fragment of its pathway.

1. CoA:apo-[acyl-carrier-protein] pantetheinephosphotransferase, EC 2.7.8.-, 2.7.8.7
   CoA + apo-ACP ⇌ ACP + Adenosine 3-5-bisphosphate  (cytosol)
   Genes: smc02654 or smc00025
   Note: PROTEIN_ASSOCIATION:(smc02654 or smc00025)

2. ATP:pantothenate 4'-phosphotransferase, EC 2.7.1.33
   ATP + PAN ⇌ H+ + ADP + 4-phosphopantothenate  (cytosol)
   Genes: smc02567 or smc02567
   Note: PROTEIN_ASSOCIATION:(smc02567 or smc02567)

3. 4 Phosphopantothenate L cysteine ligase, EC 6.3.2.5
   L-Cysteine + CTP + 4-phosphopantothenate → PPi + 2 H+ + CMP + (R)-4'-Phosphopantothenoyl-L-cysteine  (cytosol)
   Genes: smc01161
   Note: PROTEIN_ASSOCIATION:smc01161

4. ATP:pantothenate 4'-phosphotransferase, EC 2.7.1.33
   ATP + N-Pantothenoylcysteine ⇌ H+ + ADP + (R)-4'-Phosphopantothenoyl-L-cysteine  (cytosol)
   Genes: smc02567
   Note: PROTEIN_ASSOCIATION:smc02567

5. N-[(R)-4'-Phosphopantothenoyl]-L-cysteine carboxy-lyase, EC 4.1.1.36
   H+ + (R)-4'-Phosphopantothenoyl-L-cysteine → CO2 + Phosphopantetheine  (cytosol)
   Genes: smc01161 and smc01161
   Note: PROTEIN_ASSOCIATION:(smc01161 and smc01161)

6. ATP:pantetheine-4'-phosphate adenylyltransferase, EC 2.7.7.3
   ATP + Phosphopantetheine ⇌ PPi + Dephospho-CoA  (cytosol)
   Genes: smc01209 or (smb21058 or smb21416)
   Note: PROTEIN_ASSOCIATION:(smc01209 or (smb21058 or smb21416))

7. ATP:dephospho-CoA 3'-phosphotransferase, EC 2.7.1.24
   ATP + Dephospho-CoA → H+ + ADP + CoA  (cytosol)
   Genes: smc02790
   Note: PROTEIN_ASSOCIATION:smc02790

8. ATP:pantothenate 4'-phosphotransferase, EC 2.7.1.33, 2.7.1.34
   ATP + Pantetheine ⇌ H+ + ADP + Phosphopantetheine  (cytosol)
   Genes: smc02567
   Note: PROTEIN_ASSOCIATION:smc02567

9. 4 Phosphopantothenate L cysteine ligase, EC 6.3.2.5, 6.3.2.51
   ATP + L-Cysteine + 4-phosphopantothenate → PPi + 2 H+ + AMP + (R)-4'-Phosphopantothenoyl-L-cysteine  (cytosol)
   Genes: smc01161
   Note: PROTEIN_ASSOCIATION:smc01161

10. Pantoate NADP plus 2 oxidoreductase, EC 1.1.1.169
   NADP + Pantoate ⇌ H+ + NADPH + 2-Dehydropantoate  (cytosol)
   Genes: smc04346
   Note: PROTEIN_ASSOCIATION:smc04346

11. 5 10 Methylenetetrahydrofolate 3 methyl 2 oxobutanoate hydroxymethyltransferase, EC 2.1.2.11
   H2O + 3-Methyl-2-oxobutanoate + 5-10-Methylenetetrahydrofolate ⇌ Tetrahydrofolate + 2-Dehydropantoate  (cytosol)
   Genes: (smc01881 or smb20821) or smc04088
   Note: PROTEIN_ASSOCIATION:((smc01881 or smb20821) or smc04088)

12. 2,3-Dihydroxy-3-methylbutanoate:NADP+ oxidoreductase (isomerizing), EC 1.1.1.86
   H+ + NADPH + ALCTT ⇌ NADP + 2,3-Dihydroxy-isovalerate  (cytosol)
   Genes: smc04346 or smc04346
   Note: PROTEIN_ASSOCIATION:(smc04346 or smc04346)

13. 2,3-Dihydroxy-3-methylbutanoate hydro-lyase, EC 4.2.1.9
   2,3-Dihydroxy-isovalerate → H2O + 3-Methyl-2-oxobutanoate  (cytosol)
   Genes: smc04045
   Note: PROTEIN_ASSOCIATION:smc04045